Novobiocin biosynthesis in Bacillus thuringiensis HD-771
Subsystem of Path2Models BMID000000142203, a genome-scale metabolic model of Bacillus thuringiensis HD-771. It holds 2 reactions and 4 genes.
The model assigns no subsystems; reactions are grouped by the KEGG pathway of their KEGG reaction, so a group may be only a fragment of its pathway. Arrows are two-way because the pipeline did not curate directions.

1. L-tyrosine:2-oxoglutarate aminotransferase, EC 2.6.1.1, 2.6.1.5, 2.6.1.57, 2.6.1.9
   2-oxoglutarate + L-tyrosine zwitterion ⇌ 3-(4-hydroxyphenyl)pyruvate + L-glutamate  (intracellular)
   Genes: BTG_13015 or BTG_04630 or BTG_13150

2. Prephenate:NAD+ oxidoreductase(decarboxylating), EC 1.3.1.12, 1.3.1.43, 1.3.1.52
   prephenate + NAD(+) ⇌ NADH(2-) + CO(2) + 3-(4-hydroxyphenyl)pyruvate  (intracellular)
   Genes: BTG_04635